One subsystem of AGORA2 Myroides odoratimimus CCUG 3837, a genome-scale metabolic model of Myroides odoratimimus CCUG 3837, version 2.01: 16 reactions and 13 genes.
Reactions are grouped by the subsystem they have in other AGORA2 strains.

reaction | equation | compartment | EC | gene rule | PMID
glucosamine-1-phosphate N-acetyltransferase | Acetyl-CoA + D-Glucosamine 1-phosphate => N-Acetyl-D-glucosamine 1-phosphate + CoA + H+ | cytoplasm | 2.3.1.157 | - | -
phosphoglucosamine mutase | D-Glucosamine 1-phosphate <=> D-Glucosamine 6-phosphate | cytoplasm | 5.4.2.10 | HMPREF9711_RS06215 | -
DTDP-4-Dehydrorhamnose 3, 5-Epimerase | dTDP-4-dehydro-6-deoxy-alpha-D-glucose(2-) => dTDP-4-dehydro-6-deoxy-L-mannose(2-) | cytoplasm | 5.1.3.13 | HMPREF9711_RS08200 | -
teichuronic acid n=45 unlinked GalNAc-GlcA repeated | 45 UDP-N-acetyl-D-galactosamine(2-) + 45 UDP-D-glucuronate <=> 45 H+ + teichuronic acid (GlcA + GalNac, 45 repeating unit) + 45 UDP + 45 UMP | cytoplasm | - | unknown genes and HMPREF9711_RS04510 and unknown genes | -
UDP-N-acetylenolpyruvoylglucosamine reductase | H+ + NADPH + UDP-N-acetyl-3-O-(1-carboxyvinyl)-D-glucosamine => NADP+ + UDP-N-acetylmuramate | cytoplasm | 1.1.1.158 | HMPREF9711_RS17360 | -
UDP-N-acetylmuramoyl-L-alanine synthetase | L-alanine + ATP + UDP-N-acetylmuramate => ADP + H+ + phosphate + UDP-N-acetylmuramoyl-L-alanine | cytoplasm | 6.3.2.8 | HMPREF9711_RS15580 | -
UDP-N-acetylmuramoyl-L-alanyl-D-glutamate synthetase | ATP + D-Glutamate + UDP-N-acetylmuramoyl-L-alanine => ADP + H+ + phosphate + UDP-N-acetylmuramoyl-L-alanyl-D-glutamate | cytoplasm | 6.3.2.9 | HMPREF9711_RS15565 | -
UDP-N-acetylmuramoyl-L-alanyl-D-glutamyl-meso-2,6-diaminopimelate synthetase | meso-2,6-Diaminoheptanedioate + ATP + UDP-N-acetylmuramoyl-L-alanyl-D-glutamate => ADP + H+ + phosphate + UDP-N-acetylmuramoyl-L-alanyl-D-gamma-glutamyl-meso-2,6-diaminopimelate | cytoplasm | 6.3.2.13 | HMPREF9711_RS15555 or HMPREF9711_RS02825 | -
UDP-N-acetylmuramoyl-L-alanyl-D-glutamyl-meso-2,6-diaminopimeloyl-D-alanyl-D-alanine synthetase | D-Alanyl-D-alanine + ATP + UDP-N-acetylmuramoyl-L-alanyl-D-gamma-glutamyl-meso-2,6-diaminopimelate => ADP + H+ + phosphate + UDP-N-acetylmuramoyl-L-alanyl-D-glutamyl-meso-2,6-diaminopimeloyl-D-alanyl-D-alanine | cytoplasm | 6.3.2.15 | - | -
phospho-N-acetylmuramoyl-pentapeptide-transferase (meso-2,6-diaminopimelate) | Undecaprenyl phosphate + UDP-N-acetylmuramoyl-L-alanyl-D-glutamyl-meso-2,6-diaminopimeloyl-D-alanyl-D-alanine => Undecaprenyl-diphospho-N-acetylmuramoyl-L-alanyl-D-glutamyl-meso-2,6-diaminopimeloyl-D-alanyl-D-alanine + UMP | cytoplasm | 2.7.8.13 | HMPREF9711_RS15560 | -
UDP-N-acetylglucosamine-N-acetylmuramyl-(pentapeptide)pyrophosphoryl-undecaprenol N-acetylglucosamine transferase | UDP-N-acetyl-alpha-D-glucosamine(2-) + Undecaprenyl-diphospho-N-acetylmuramoyl-L-alanyl-D-glutamyl-meso-2,6-diaminopimeloyl-D-alanyl-D-alanine => H+ + Undecaprenyl-diphospho-N-acetylmuramoyl-(N-acetylglucosamine)-L-ala-D-glu-meso-2,6-diaminopimeloyl-D-ala-D-ala + UDP | cytoplasm | 2.4.1.227 | HMPREF9711_RS15575 | -
Peptidoglycan subunit synthesis | Peptidoglycan polymer (n-1 subunits) + H+ + Undecaprenyl-diphospho-N-acetylmuramoyl-(N-acetylglucosamine)-L-ala-D-glu-meso-2,6-diaminopimeloyl-D-ala-D-ala => Peptidoglycan polymer (n subunits) + CO2 + Undecaprenyl diphosphate | cytoplasm | - | HMPREF9711_RS10875 | -
undecaprenyl-diphosphatase | H2O + Undecaprenyl diphosphate => H+ + phosphate + Undecaprenyl phosphate | cytoplasm | 3.6.1.27 | HMPREF9711_RS10985 | -
phospho-N-acetylmuramoyl-pentapeptide-transferase (gamma-glutamate) | UDP-N-acetylmuramoyl-L-alanyl-gamma-D-glutamyl-L-lysyl-D-alanyl-D-alanine + Undecaprenyl phosphate => Undecaprenyl-diphospho-N-acetylmuramoyl-L-alanyl-gamma-D-glutamyl-L-lysyl-D-alanyl-D-alanine + UMP | cytoplasm | 2.7.8.13 | HMPREF9711_RS15560 | -
UDP-N-acetylglucosamine-N-acetylmuramyl-(pentapeptide)pyrophosphoryl-undecaprenol N-acetylglucosamine transferase | Undecaprenyl-diphospho-N-acetylmuramoyl-L-alanyl-gamma-D-glutamyl-L-lysyl-D-alanyl-D-alanine + UDP-N-acetyl-alpha-D-glucosamine(2-) => H+ + Undecaprenyl-diphospho-N-acetylmuramoyl-(N-acetylglucosamine)-L-alanyl-gamma-D-glutamyl-L-lysyl-D-alanyl-D-alanine + UDP | cytoplasm | 2.4.1.227 | HMPREF9711_RS15575 | -
Undecaprenyl diphosphate synthase | Farnesyl diphosphate + 8 Isopentenyl diphosphate => 8 Diphosphate + Undecaprenyl diphosphate | cytoplasm | 2.5.1.31 | HMPREF9711_RS11205 | -

Genes: HMPREF9711_RS15560, HMPREF9711_RS10875, HMPREF9711_RS06215, HMPREF9711_RS08200, HMPREF9711_RS04510, HMPREF9711_RS15555, HMPREF9711_RS02825, HMPREF9711_RS15575, HMPREF9711_RS15565, HMPREF9711_RS15580, HMPREF9711_RS17360, HMPREF9711_RS10985, HMPREF9711_RS11205

Subsystem: Cell wall biosynthesis